Folate biosynthesis in an organism or community that the file does not name
Subsystem of SRR9220161.asm1 (Gibbons-Lab/2021_microbiome_course_data), a genome-scale metabolic model of an organism or community that the file does not name. It holds 5 reactions and 5 genes.
The model file names no subsystems; reactions are grouped by the subsystem or pathway that their identifiers have in BiGG, VMH, KEGG or MetaCyc, so a group may be only a fragment of its pathway.

1. Dihydrofolate:NAD+ oxidoreductase (DHFOR), EC 1.5.1.3
   Folate + H+ + NADH -> 7,8-Dihydrofolate + NAD+  (cytosol)
   Genes: k141_273_47 or k141_279_63
   KEGG R02235; MetaNetX MNXR97399

2. Dihydroneopterin aldolase (DHNPA_1)
   Dihydroneopterin -> 2 Amino 4 hydroxy 6 hydroxymethyl 7 8 dihydropteridine + Glycolaldehyde  (cytosol)
   Genes: k141_35_9 or k141_43_21
   MetaNetX MNXR138235

3. Dihydropteroate synthase (DHPS)
   2 Amino 4 hydroxy 6 hydroxymethyl 7 8 dihydropteridine + 4-Aminobenzoate -> Dihydropteroate + H2O  (cytosol)
   Genes: k141_55_46
   MetaNetX MNXR142732

4. 5,6,7,8-Tetrahydrofolate:NAD+ oxidoreductase (THFOR1), EC 1.5.1.3
   Folate + 2 H+ + 2 NADH -> 2 NAD+ + 5,6,7,8-Tetrahydrofolate  (cytosol)
   Genes: k141_273_47 or k141_279_63
   KEGG R00937; MetaNetX MNXR104809

5. 5,6,7,8-Tetrahydrofolate:NADP+ oxidoreductase (THFOR2), EC 1.5.1.3
   Folate + 2 H+ + 2 NADPH -> 2 NADP+ + 5,6,7,8-Tetrahydrofolate  (cytosol)
   Genes: k141_273_47 or k141_279_63
   KEGG R00940; MetaNetX MNXR104810

Genes: k141_273_47, k141_279_63, k141_35_9, k141_43_21, k141_55_46